One subsystem of AGORA2 Staphylococcus aureus M1462, a genome-scale metabolic model of Staphylococcus aureus M1462, version 2.01: 5 reactions and 5 genes.

1. acetolactate decarboxylase, EC 4.1.1.5
   (S)-2-Acetolactate + proton -> (R)-Acetoin + Carbon dioxide  (cytosol)
   Genes: U99_RS16980 or U99_RS15050
   MetaNetX MNXR79588

2. acetoin dehydrogenase complex, EC 2.3.1.190
   (R)-Acetoin + Coenzyme A + Nicotinamide adenine dinucleotide <-> Acetaldehyde + Acetyl-CoA + proton + Nicotinamide adenine dinucleotide - reduced  (cytosol)
   MetaNetX MNXR9077

3. R R butanediol dehydrogenase, EC 1.1.1.4
   R R 2 3 Butanediol + Nicotinamide adenine dinucleotide <-> (R)-Acetoin + proton + Nicotinamide adenine dinucleotide - reduced  (cytosol)
   Genes: U99_RS04425
   MetaNetX MNXR79587

4. acyl-CoA dehydrogenase (butanoyl-CoA), EC 1.3.8.1
   crotonoyl-CoA(4-) + proton + Nicotinamide adenine dinucleotide - reduced <-> Butanoyl-CoA + Nicotinamide adenine dinucleotide  (cytosol)
   Genes: U99_RS15430 or U99_RS04665
   MetaNetX MNXR410

5. acyl-CoA dehydrogenase (hexanoyl-CoA), EC 1.3.8.1
   proton + trans-Hex-2-enoyl-CoA + Nicotinamide adenine dinucleotide - reduced <-> Hexanoyl-CoA (n-C6:0CoA) + Nicotinamide adenine dinucleotide  (cytosol)
   Genes: U99_RS15430 or U99_RS04665
   MetaNetX MNXR413

Genes: U99_RS16980, U99_RS15050, U99_RS15430, U99_RS04665, U99_RS04425

Subsystem: Butanoate metabolism